Phenylalanine, tyrosine and tryptophan biosynthesis in Ignavigranum ruoffiae
Subsystem of 89093.5 (emmamglass/ProbioticsAndWomensHealth), a genome-scale metabolic model of Ignavigranum ruoffiae. It holds 8 reactions and 7 genes.
The model file names no subsystems; reactions are grouped by the subsystem or pathway that their identifiers have in BiGG, VMH, KEGG or MetaCyc, so a group may be only a fragment of its pathway.
The model names genes by KEGG entries, such as fpla:A4U99_01790. These are probably homologs, not this organism's own genes.

- Shikimate + NADP <-> 3-Dehydroshikimate + NADPH + H+ in the cytosol. Shikimate 5-Dehydrogenase (EC 1.1.1.25, 1.1.1.282), encoded by fpla:A4U99_01790.
- Pretyrosine + H+ -> L-Phenylalanine + H2O + CO2 in the cytosol. L-Arogenate hydro-lyase (decarboxylating) (EC 4.2.1.51, 4.2.1.91), encoded by byi:BYI23_A026460 or ddn:DND132_2219.
- Oxaloacetate + Pretyrosine <-> L-Aspartate + Prephenate in the cytosol. L-arogenate:2-oxoglutarate aminotransferase (EC 2.6.1.57, 2.6.1.78), encoded by mdv:C5Q96_00430.
- Prephenate + H+ -> Phenylpyruvate + H2O + CO2 in the cytosol. Prephenate Dehydratase (EC 4.2.1.51, 4.2.1.91), encoded by byi:BYI23_A026460 or ddn:DND132_2219.
- Chorismate -> Prephenate in the cytosol. Chorismate Mutase (EC 5.4.99.5), encoded by auh:AWM75_08005.
- L-Glutamine + Chorismate -> Pyruvate + L-Glutamate + H+ + Anthranilate in the cytosol. ANS (EC 4.1.3.27), encoded by sen:SACE_5354.
- Anthranilate + PRPP -> N-5-phosphoribosyl-anthranilate + PPi + H+ in the cytosol. ANPRT (EC 2.4.2.18), encoded by daa:AKL17_1428.
- NH3 + Chorismate -> H2O + Pyruvate + H+ + Anthranilate in the cytosol. Chorismate Pyruvate-Lyase (Amino-Accepting; Anthranilate-Forming) (EC 4.1.3.27), encoded by sen:SACE_5354.

Genes: fpla:A4U99_01790, byi:BYI23_A026460, ddn:DND132_2219, mdv:C5Q96_00430, daa:AKL17_1428, auh:AWM75_08005, sen:SACE_5354